One subsystem of Vibrio-natriegens-CCUG16371-M9 (27410/27410-2020-group-project-group-7_vibrio-natriegens), a genome-scale metabolic model of Vibrio natriegens: 232 reactions and 206 genes (part 1 of 2).
The model file names no subsystems; reactions are grouped by the subsystem or pathway that their identifiers have in BiGG, VMH, KEGG or MetaCyc, so a group may be only a fragment of its pathway.

reaction | equation | compartment | EC | gene rule | PMID
1,2 diacylglycerol transport via flipping (periplasm to cytoplasm, n-C16:1) | 1,2-Diacyl-sn-glycerol (dihexadec-9-enoyl, n-C16:1) [periplasm] → 1,2-Diacyl-sn-glycerol (dihexadec-9-enoyl, n-C16:1) [cytosol] | several | - | - | -
1,2 diacylglycerol transport via flipping (periplasm to cytoplasm, n-C18:1) | 1,2-Diacyl-sn-glycerol (dioctadec-11-enoyl, n-C18:1) [periplasm] → 1,2-Diacyl-sn-glycerol (dioctadec-11-enoyl, n-C18:1) [cytosol] | several | - | - | -
(S)-Propane-1,2-diol facilitated transport (periplasm) | (S)-Propane-1,2-diol [periplasm] ⇌ (S)-Propane-1,2-diol [cytosol] | several | - | WP_065297295.1 | -
1,4-alpha-D-glucan transport via ABC system (periplasm) | ATP [cytosol] + H2O [cytosol] + 1,4-alpha-D-glucan [periplasm] → 1,4-alpha-D-glucan [cytosol] + ADP [cytosol] + H+ [cytosol] + Phosphate [cytosol] | several | - | (WP_014234864.1 and WP_065303927.1) or (WP_014234862.1 and WP_014234863.1 and WP_014234864.1 and WP_065303927.1) | -
2-Acyl-sn-glycero-3-phosphoethanolamine (n-C16:1) transporter via facilitated diffusion (periplasm) | 2-Acyl-sn-glycero-3-phosphoethanolamine (n-C16:1) [periplasm] → 2-Acyl-sn-glycero-3-phosphoethanolamine (n-C16:1) [cytosol] | several | - | - | -
3-hydroxypropionate transport via proton symport (periplasm) | 3-Hydroxypropanoate [cytosol] + H+ [cytosol] → 3-Hydroxypropanoate [periplasm] + H+ [periplasm] | several | - | - | -
H+/Isovalerate symport (periplasm) | H+ [periplasm] + 3-Methylbutanoic acid [periplasm] → H+ [cytosol] + 3-Methylbutanoic acid [cytosol] | several | - | WP_014233251.1 | -
Na+/Isovalerate symport (periplasm) | Sodium [periplasm] + 3-Methylbutanoic acid [periplasm] → Sodium [cytosol] + 3-Methylbutanoic acid [cytosol] | several | - | WP_014233251.1 | -
4 hydroxyphenylacetate transport in via proton symport periplasm | H+ [periplasm] + 4-Hydroxyphenylacetate [periplasm] → H+ [cytosol] + 4-Hydroxyphenylacetate [cytosol] | several | - | WP_065303285.1 | -
Acetaldehyde reversible transport (periplasm) | Acetaldehyde [periplasm] ⇌ Acetaldehyde [cytosol] | several | - | none (spontaneous) | -
N-Acetyl-D-glucosamine transport via PEP:Pyr PTS  (periplasm) | Phosphoenolpyruvate [cytosol] + N-Acetyl-D-glucosamine [periplasm] → N-Acetyl-D-glucosamine 6-phosphate [cytosol] + Pyruvate [cytosol] | several | - | (WP_005382043.1 and WP_065301794.1) or (WP_005382043.1 and WP_014231102.1 and WP_020335630.1) or (WP_005382043.1 and WP_014231135.1 and WP_065302075.1) or (WP_005382043.1 and WP_014231102.1 and WP_020335630.1 and WP_065302075.1) | -
Pyruvate reversible transport via proton symport (periplasm) | H+ [periplasm] + Pyruvate [periplasm] ⇌ H+ [cytosol] + Pyruvate [cytosol] | several | - | WP_014233251.1 | -
N-acetyl-D-mannosamine transport via PTS  (periplasm) | Phosphoenolpyruvate [cytosol] + N-Acetyl-D-mannosamine [periplasm] → N-Acetyl-D-mannosamine 6-phosphate [cytosol] + Pyruvate [cytosol] | several | - | WP_005382043.1 or (WP_005382043.1 and WP_065302075.1) | -
N-acetylmuramate transport via PEP:Pyr PTS (periplasm) | Phosphoenolpyruvate [cytosol] + N-Acetylmuramate [periplasm] → N-acetylmuramate 6-phosphate [cytosol] + Pyruvate [cytosol] | several | - | WP_005382043.1 and WP_014231102.1 and WP_065302075.1 | -
O-Acetyl-L-serine export via facilitated transport | O-Acetyl-L-serine [cytosol] → O-Acetyl-L-serine [periplasm] | several | - | WP_014233480.1 or WP_020333755.1 or WP_020336275.1 | -
Acetate reversible transport via proton symport (periplasm) | Acetate [periplasm] + H+ [periplasm] ⇌ Acetate [cytosol] + H+ [cytosol] | several | - | WP_014233251.1 | -
Na+/Acetate symport (periplasm) | Acetate [periplasm] + Sodium [periplasm] ⇌ Acetate [cytosol] + Sodium [cytosol] | several | - | WP_014233251.1 | -
Adenine transport via proton symport (reversible) (periplasm) | Adenine [periplasm] + H+ [periplasm] ⇌ Adenine [cytosol] + H+ [cytosol] | several | - | WP_014230556.1 or WP_065302034.1 | -
L-alanine transport via ABC system (periplasm) | ATP [cytosol] + H2O [cytosol] + L-Alanine [periplasm] → ADP [cytosol] + L-Alanine [cytosol] + H+ [cytosol] + Phosphate [cytosol] | several | - | WP_065302539.1 or (WP_014233946.1 and WP_020334353.1 and WP_065303244.1) or (WP_014233946.1 and WP_065302539.1 and WP_065303244.1) | -
D-alanyl-D-alanine (DalaDala) transport via ABC system (periplasm) | ATP [cytosol] + H2O [cytosol] + D-Alanyl-D-alanine [periplasm] → ADP [cytosol] + D-Alanyl-D-alanine [cytosol] + H+ [cytosol] + Phosphate [cytosol] | several | - | WP_024372934.1 or (WP_020335048.1 and WP_024372934.1) or (WP_020335048.1 and WP_024372934.1 and WP_065303538.1) or (WP_014230455.1 and WP_014231515.1 and WP_065302202.1 and WP_065303738.1) or (WP_014231515.1 and WP_065296661.1 and WP_065302202.1 and WP_065303738.1) or (WP_014230572.1 and WP_014231515.1 and WP_065296661.1 and WP_065302202.1 and WP_065303738.1) or (WP_014231515.1 and WP_020335048.1 and WP_065296661.1 and WP_065302202.1 and WP_065303738.1) | -
L-alanine transport in via sodium symport (periplasm) | L-Alanine [periplasm] + Sodium [periplasm] → L-Alanine [cytosol] + Sodium [cytosol] | several | - | WP_014230840.1 | -
Allantoin transport in via proton symport (periplasm) | Allantoin [periplasm] + H+ [periplasm] ⇌ Allantoin [cytosol] + H+ [cytosol] | several | - | WP_020333204.1 | -
Arbutin transport via PEP:Pyr PTS (periplasm) | Phosphoenolpyruvate [cytosol] + Arbutin [periplasm] → Arbutin 6-phosphate [cytosol] + Pyruvate [cytosol] | several | - | (WP_005382043.1 and WP_065302075.1) or (WP_005382043.1 and WP_065300778.1 and WP_065302075.1) or (WP_005382043.1 and WP_065302075.1 and WP_065303315.1) | -
L-ascorbate transport via PEP:Pyr PTS (periplasm) | Phosphoenolpyruvate [cytosol] + L-Ascorbate [periplasm] → L-ascorbate-6-phosphate [cytosol] + Pyruvate [cytosol] | several | - | WP_005382043.1 and WP_065302075.1 | -
Arsenite transporter via sodium antiport (periplasm) | Arsenite [cytosol] + Sodium [periplasm] → Sodium [cytosol] + Arsenite [periplasm] | several | - | WP_065298268.1 | -
L-aspartate transport via ABC system (periplasm) | ATP [cytosol] + H2O [cytosol] + L-Aspartate [periplasm] → ADP [cytosol] + L-Aspartate [cytosol] + H+ [cytosol] + Phosphate [cytosol] | several | 3.6.3.21 | WP_065298547.1 or (WP_065298547.1 and WP_065303640.1) or (WP_014231906.1 and WP_014231907.1 and WP_020333315.1 and WP_020333316.1) | -
L-asparate transport via proton symport (3 H) (periplasm) | L-Aspartate [periplasm] + 3 H+ [periplasm] → L-Aspartate [cytosol] + 3 H+ [cytosol] | several | - | WP_014234181.1 or WP_065302973.1 | -
L-aspartate transport in via proton symport (periplasm) | L-Aspartate [periplasm] + H+ [periplasm] → L-Aspartate [cytosol] + H+ [cytosol] | several | - | WP_014232414.1 or WP_065303984.1 | -
Bicarbonate transport via ABC system (periplasm) | ATP [cytosol] + H2O [cytosol] + Bicarbonate [periplasm] → ADP [cytosol] + H+ [cytosol] + Bicarbonate [cytosol] + Phosphate [cytosol] | several | - | WP_065301984.1 and WP_065302649.1 | -
Butanesulfonate transport via ABC system (periplasm) | ATP [cytosol] + H2O [cytosol] + Butanesulfonate [periplasm] → ADP [cytosol] + Butanesulfonate [cytosol] + H+ [cytosol] + Phosphate [cytosol] | several | - | WP_014235081.1 or WP_065301984.1 or WP_065302649.1 or (WP_014230894.1 and WP_065301984.1) or (WP_014235081.1 and WP_020335006.1) or (WP_014235081.1 and WP_041170517.1) or (WP_020335112.1 and WP_065303220.1) or (WP_014235081.1 and WP_020335006.1 and WP_041170517.1) | -
Butyrate transport via proton symport, reversible (periplasm) | Butyrate (n-C4:0) [periplasm] + H+ [periplasm] ⇌ Butyrate (n-C4:0) [cytosol] + H+ [cytosol] | several | - | WP_014233251.1 | -
Butyrate transport via sodium symport (periplasm) | Butyrate (n-C4:0) [periplasm] + Sodium [periplasm] → Butyrate (n-C4:0) [cytosol] + Sodium [cytosol] | several | - | WP_014233251.1 | -
Benzoate transport in via proton symport (periplasm) | H+ [periplasm] + Benzoate [periplasm] → H+ [cytosol] + Benzoate [cytosol] | several | - | WP_065303383.1 | -
Calcium transport via ABC system (periplasm) | ATP [cytosol] + H2O [cytosol] + Calcium [periplasm] → ADP [cytosol] + Calcium [cytosol] + H+ [cytosol] + Phosphate [cytosol] | several | 3.6.3.8 | WP_065303673.1 | -
Cellobiose transport via PEPPyr PTS | Phosphoenolpyruvate [cytosol] + Cellobiose [extracellular space] → Pyruvate [cytosol] + 6pgg c [cytosol] | several | - | WP_014233083.1 | -
L-Cysteinylglycine (Cys-Gly) transport via ABC system (periplasm) | ATP [cytosol] + H2O [cytosol] + Cys-Gly [periplasm] → ADP [cytosol] + Cys-Gly [cytosol] + H+ [cytosol] + Phosphate [cytosol] | several | - | (WP_014230455.1 and WP_014231515.1 and WP_065302202.1 and WP_065303738.1) or (WP_014231515.1 and WP_065296661.1 and WP_065302202.1 and WP_065303738.1) or (WP_014230572.1 and WP_014231515.1 and WP_065296661.1 and WP_065302202.1 and WP_065303738.1) or (WP_014231515.1 and WP_020335048.1 and WP_065296661.1 and WP_065302202.1 and WP_065303738.1) | -
Choline transport via proton symport (periplasm) | Choline [periplasm] + H+ [periplasm] → Choline [cytosol] + H+ [cytosol] | several | - | WP_065303819.1 | -
Chitobiose transport via PEP:Pyr PTS (periplasm) | Phosphoenolpyruvate [cytosol] + N,N'-diacetylchitobiose [periplasm] → Diacetylchitobiose-6-phosphate [cytosol] + Pyruvate [cytosol] | several | - | WP_065302075.1 | -
CITt kt | Citrate [periplasm] + H+ [periplasm] → Citrate [cytosol] + H+ [cytosol] | several | - | WP_014230952.1 | -
CO2 transporter via diffusion (periplasm) | CO2 [periplasm] ⇌ CO2 [cytosol] | several | - | none (spontaneous) | -
P-cresol transport out via proton antiport (periplasm) | P-Cresol [cytosol] + H+ [periplasm] → H+ [cytosol] + P-Cresol [periplasm] | several | - | - | -
L-carnitine transport via ABC system (periplasm) | ATP [cytosol] + H2O [cytosol] + L-Carnitine [periplasm] → ADP [cytosol] + L-Carnitine [cytosol] + H+ [cytosol] + Phosphate [cytosol] | several | - | (WP_065302444.1 and WP_065302445.1) or (WP_065302444.1 and WP_065302445.1 and WP_065303768.1) or (WP_065302444.1 and WP_065302445.1 and WP_065303864.1) | -
L-carnitine outward transport (H+ antiport) | L-Carnitine [periplasm] + H+ [periplasm] ⇌ L-Carnitine [cytosol] + H+ [cytosol] | several | - | - | -
D-carnitine transport via ABC system (periplasm) | ATP [cytosol] + H2O [cytosol] + D-Carnitine [periplasm] → ADP [cytosol] + D-Carnitine [cytosol] + H+ [cytosol] + Phosphate [cytosol] | several | - | (WP_065302444.1 and WP_065302445.1) or (WP_065302444.1 and WP_065302445.1 and WP_065303768.1) or (WP_065302444.1 and WP_065302445.1 and WP_065303864.1) | -
D-carnitine outward transport (H+ antiport) | D-Carnitine [periplasm] + H+ [periplasm] ⇌ D-Carnitine [cytosol] + H+ [cytosol] | several | - | - | -
Carnitine/butyrobetaine antiporter (periplasm) | Gamma-butyrobetaine [cytosol] + L-Carnitine [periplasm] → L-Carnitine [cytosol] + Gamma-butyrobetaine [periplasm] | several | - | - | -
Crotonobetaine transport via ABC system (periplasm) | ATP [cytosol] + H2O [cytosol] + Crotonobetaine [periplasm] → ADP [cytosol] + Crotonobetaine [cytosol] + H+ [cytosol] + Phosphate [cytosol] | several | - | (WP_065302444.1 and WP_065302445.1) or (WP_065302444.1 and WP_065302445.1 and WP_065303768.1) or (WP_065302444.1 and WP_065302445.1 and WP_065303864.1) | -
Cronobetaine outward transport (H+ antiport) | Crotonobetaine [periplasm] + H+ [periplasm] ⇌ Crotonobetaine [cytosol] + H+ [cytosol] | several | - | - | -
Copper transport via ABC system (periplasm) | ATP [cytosol] + H2O [cytosol] + Cu2+ [periplasm] → ADP [cytosol] + Cu2+ [cytosol] + H+ [cytosol] + Phosphate [cytosol] | several | 3.6.3.4 | WP_020335937.1 | -
D-lactate transport via proton symport (periplasm) | H+ [periplasm] + D-Lactate [periplasm] ⇌ H+ [cytosol] + D-Lactate [cytosol] | several | - | WP_065302102.1 | -
Ethanesulfonate transport via ABC system (periplasm) | ATP [cytosol] + H2O [cytosol] + Ethanesulfonate [periplasm] → ADP [cytosol] + Ethanesulfonate [cytosol] + H+ [cytosol] + Phosphate [cytosol] | several | - | WP_065301984.1 or WP_065302649.1 or (WP_014230894.1 and WP_065301984.1) or (WP_014235081.1 and WP_041170517.1) or (WP_020334178.1 and WP_065303220.1) or (WP_020335112.1 and WP_065303220.1) | -
Ethanol reversible transport via diffusion (periplasm) | Ethanol [periplasm] ⇌ Ethanol [cytosol] | several | - | none (spontaneous) | -
Formaldehyde transport via diffusion (periplasm) | Formaldehyde [periplasm] ⇌ Formaldehyde [cytosol] | several | - | none (spontaneous) | -
Iron (III) transport via ABC system (GTP) (periplasm) | GTP [cytosol] + H2O [cytosol] + Fe3+ [periplasm] → Fe3+ [cytosol] + GDP [cytosol] + H+ [cytosol] + Phosphate [cytosol] | several | - | WP_014231060.1 | -
Enterochelin transport2 via ABC system periplasm | ATP [cytosol] + Enterochelin [cytosol] + H2O [cytosol] → ADP [cytosol] + H+ [cytosol] + Phosphate [cytosol] + Enterochelin [periplasm] | several | - | WP_065303173.1 | -
Formamide transport | Formamide [cytosol] ⇌ Formamide [periplasm] | several | - | - | -
Fructose transport via PEP:Pyr PTS (f6p generating) (periplasm) | Phosphoenolpyruvate [cytosol] + D-Fructose [periplasm] → D-Fructose 6-phosphate [cytosol] + Pyruvate [cytosol] | several | - | WP_005382043.1 or (WP_005382043.1 and WP_065302075.1) | -
D-fructose transport via PEP:Pyr PTS (periplasm) | Phosphoenolpyruvate [cytosol] + D-Fructose [periplasm] → D-Fructose 1-phosphate [cytosol] + Pyruvate [cytosol] | several | - | (WP_005382043.1 and WP_065302075.1 and WP_065303647.1) or (WP_005382043.1 and WP_065303645.1 and WP_065303647.1) or (WP_005382043.1 and WP_065302075.1 and WP_065303645.1 and WP_065303647.1) | -
D-fructuronate transport via proton symport, reversible (periplasm) | D-Fructuronate [periplasm] + H+ [periplasm] ⇌ D-Fructuronate [cytosol] + H+ [cytosol] | several | - | WP_020333928.1 | -
L-fucose transport via proton symport (periplasm) | L-Fucose [periplasm] + H+ [periplasm] ⇌ L-Fucose [cytosol] + H+ [cytosol] | several | - | - | -
Fumarate transport via proton symport (3 H) (periplasm) | Fumarate [periplasm] + 3 H+ [periplasm] → Fumarate [cytosol] + 3 H+ [cytosol] | several | - | WP_014234181.1 or WP_020334755.1 or WP_065302973.1 | -
Succinate:fumarate antiporter (periplasm) | Succinate [cytosol] + Fumarate [periplasm] ⇌ Fumarate [cytosol] + Succinate [periplasm] | several | - | WP_014234181.1 or WP_020334755.1 or WP_065302973.1 | -
Succintate transport via proton symport (3 H) (periplasm) | 3 H+ [periplasm] + Succinate [periplasm] → 3 H+ [cytosol] + Succinate [cytosol] | several | - | WP_014234181.1 or WP_065302973.1 | -
Sn-glycerol-3-phosphocholine transport via ABC system (periplasm) | ATP [cytosol] + H2O [cytosol] + Sn-Glycero-3-phosphocholine [periplasm] → ADP [cytosol] + Sn-Glycero-3-phosphocholine [cytosol] + H+ [cytosol] + Phosphate [cytosol] | several | - | WP_065303744.1 | -
Sn-glycerol-3-phosphoethanolamine transport via ABC system (periplasm) | ATP [cytosol] + H2O [cytosol] + Sn-Glycero-3-phosphoethanolamine [periplasm] → ADP [cytosol] + Sn-Glycero-3-phosphoethanolamine [cytosol] + H+ [cytosol] + Phosphate [cytosol] | several | - | WP_065303744.1 | -
Sn-glycerol-3-phosphoglycerol transport via ABC system (periplasm) | ATP [cytosol] + H2O [cytosol] + Glycerophosphoglycerol [periplasm] → ADP [cytosol] + Glycerophosphoglycerol [cytosol] + H+ [cytosol] + Phosphate [cytosol] | several | - | WP_065303744.1 | -
Sn-glycerol-3-phosphoethanolamine transport via ABC system (periplasm) | ATP [cytosol] + H2O [cytosol] + Sn-Glycero-3-phospho-1-inositol [periplasm] → ADP [cytosol] + Sn-Glycero-3-phospho-1-inositol [cytosol] + H+ [cytosol] + Phosphate [cytosol] | several | - | WP_065303744.1 | -
Sn-glycerol-3-phosphoserine transport via ABC system (periplasm) | ATP [cytosol] + H2O [cytosol] + Glycerophosphoserine [periplasm] → ADP [cytosol] + Glycerophosphoserine [cytosol] + H+ [cytosol] + Phosphate [cytosol] | several | - | WP_065303744.1 | -
D-galactose transport via ABC system (periplasm) | ATP [cytosol] + H2O [cytosol] + D-Galactose [periplasm] → ADP [cytosol] + D-Galactose [cytosol] + H+ [cytosol] + Phosphate [cytosol] | several | 3.6.3.17 | WP_014231883.1 | -
Galactitol transport via PEP:Pyr PTS (periplasm) | Phosphoenolpyruvate [cytosol] + Galactitol [periplasm] → Galactitol 1-phosphate [cytosol] + Pyruvate [cytosol] | several | - | WP_005382043.1 and WP_065302075.1 | -
D-galacturonate transport via proton symport, reversible (periplasm) | D-Galacturonate [periplasm] + H+ [periplasm] ⇌ D-Galacturonate [cytosol] + H+ [cytosol] | several | - | WP_065303046.1 | -
D-glucosamine transport via PEP:Pyr PTS (periplasm) | Phosphoenolpyruvate [cytosol] + D-Glucosamine [periplasm] → D-Glucosamine 6-phosphate [cytosol] + Pyruvate [cytosol] | several | - | WP_005382043.1 or (WP_005382043.1 and WP_065302075.1) | -
D-glucose transport via ABC system (periplasm) | ATP [cytosol] + H2O [cytosol] + D-Glucose [periplasm] → ADP [cytosol] + D-Glucose [cytosol] + H+ [cytosol] + Phosphate [cytosol] | several | 3.6.3.17 | WP_014231208.1 and WP_014231209.1 and WP_014231210.1 and WP_065302110.1 | -
D-gluconate transport via proton symport, reversible (periplasm) | D-Gluconate [periplasm] + H+ [periplasm] ⇌ D-Gluconate [cytosol] + H+ [cytosol] | several | - | WP_014230461.1 or WP_020333747.1 or WP_020333928.1 | -
D-glucose transport via PEP:Pyr PTS (periplasm) | Phosphoenolpyruvate [cytosol] + D-Glucose [periplasm] → D-Glucose 6-phosphate [cytosol] + Pyruvate [cytosol] | several | - | WP_005382043.1 or (WP_005382043.1 and WP_014231102.1) or (WP_005382043.1 and WP_065302075.1) or (WP_005382043.1 and WP_014231102.1 and WP_020335630.1) or (WP_005382043.1 and WP_014231102.1 and WP_065302075.1) or (WP_005382043.1 and WP_014231102.1 and WP_020333479.1 and WP_065302075.1) or (WP_005382043.1 and WP_014231102.1 and WP_020335630.1 and WP_065302075.1) | -
D-glucuronate transport via proton symport, reversible (periplasm) | D-Glucuronate [periplasm] + H+ [periplasm] ⇌ D-Glucuronate [cytosol] + H+ [cytosol] | several | - | WP_065303046.1 | -
L-glutamine transport via ABC system (periplasm) | ATP [cytosol] + H2O [cytosol] + L-Glutamine [periplasm] → ADP [cytosol] + L-Glutamine [cytosol] + H+ [cytosol] + Phosphate [cytosol] | several | 3.6.3.21 | WP_065302539.1 or (WP_065303117.1 and WP_065303536.1) or (WP_014232571.1 and WP_024373041.1 and WP_024373042.1) or (WP_024373041.1 and WP_024373042.1 and WP_065303968.1) | -
L-glutamate transport via ABC system (periplasm) | ATP [cytosol] + H2O [cytosol] + L-Glutamate [periplasm] → ADP [cytosol] + L-Glutamate [cytosol] + H+ [cytosol] + Phosphate [cytosol] | several | 3.6.3.21 | WP_065298547.1 or (WP_065298547.1 and WP_065303640.1) or (WP_014231906.1 and WP_014231907.1 and WP_020333315.1 and WP_020333316.1) | -
L-glutamate transport via proton symport, reversible (periplasm) | L-Glutamate [periplasm] + H+ [periplasm] ⇌ L-Glutamate [cytosol] + H+ [cytosol] | several | - | WP_014232414.1 or WP_065303984.1 or (WP_014232367.1 and WP_014232368.1) | -
Na+/glutamate symport (periplasm) | L-Glutamate [periplasm] + Sodium [periplasm] → L-Glutamate [cytosol] + Sodium [cytosol] | several | - | WP_065297988.1 | -
Glyceraldehyde facilitated diffusion (periplasm) | D-Glyceraldehyde [periplasm] ⇌ D-Glyceraldehyde [cytosol] | several | - | WP_065297295.1 | -
Glycine betaine transport via ABC system (periplasm) | ATP [cytosol] + H2O [cytosol] + Glycine betaine [periplasm] → ADP [cytosol] + Glycine betaine [cytosol] + H+ [cytosol] + Phosphate [cytosol] | several | - | WP_014233985.1 and WP_020333795.1 and WP_024372589.1 | -
Sn-Glycerol 2-phosphate transport via ABC system (periplasm) | ATP [cytosol] + H2O [cytosol] + Glycerol 2-phosphate [periplasm] → ADP [cytosol] + Glycerol 2-phosphate [cytosol] + H+ [cytosol] + Phosphate [cytosol] | several | - | WP_065303744.1 | -
Sn-Glycerol 3-phosphate transport via ABC system (periplasm) | ATP [cytosol] + H2O [cytosol] + Glycerol 3-phosphate [periplasm] → ADP [cytosol] + Glycerol 3-phosphate [cytosol] + H+ [cytosol] + Phosphate [cytosol] | several | 3.6.3.20 | WP_065303744.1 | -
Glycerol-3-phosphate : phosphate antiporter (periplasm) | Phosphate [cytosol] + Glycerol 3-phosphate [periplasm] → Glycerol 3-phosphate [cytosol] + Phosphate [periplasm] | several | - | WP_020334317.1 | -
Glycolate transport via proton symport, reversible (periplasm) | Glycolate [periplasm] + H+ [periplasm] ⇌ Glycolate [cytosol] + H+ [cytosol] | several | - | WP_065302102.1 | -
Glycerol transport via channel (periplasm) | Glycerol [cytosol] ⇌ Glycerol [periplasm] | several | - | WP_065297295.1 (can also be spontaneous) | -
Glycine transport in via sodium symport (periplasm) | Glycine [periplasm] + Sodium [periplasm] → Glycine [cytosol] + Sodium [cytosol] | several | - | WP_014230840.1 | -
Guanine transport in via proton symport (periplasm) | Guanine [periplasm] + H+ [periplasm] → Guanine [cytosol] + H+ [cytosol] | several | - | WP_014230556.1 | -
Guanine transport via diffusion (periplasm) | Guanine [periplasm] ⇌ Guanine [cytosol] | several | - | WP_065303302.1 | -
Bicarbonate transport (Na/HCO3 cotransport periplasme) | Sodium [periplasm] + Bicarbonate [periplasm] → Bicarbonate [cytosol] + Sodium [cytosol] | several | - | WP_014232940.1 | -
H2O transport via diffusion (periplasm) | H2O [periplasm] ⇌ H2O [cytosol] | several | - | WP_014232594.1 (can also be spontaneous) | -
H2s transport (periplasm) | Hydrogen sulfide [cytosol] → Hydrogen sulfide [periplasm] | several | - | none (spontaneous) | -
Hydrogen transport diffusion (periplasm) | H2 [periplasm] ⇌ H2 [cytosol] | several | - | none (spontaneous) | -
3-hydroxycinnamic acid transport via proton symport, reversible (periplasm) | 3-hydroxycinnamic acid [periplasm] + H+ [periplasm] ⇌ 3-hydroxycinnamic acid [cytosol] + H+ [cytosol] | several | - | - | -
L-histidine transport via ABC system (periplasm) | ATP [cytosol] + H2O [cytosol] + L-Histidine [periplasm] → ADP [cytosol] + H+ [cytosol] + L-Histidine [cytosol] + Phosphate [cytosol] | several | 3.6.3.21 | WP_065302539.1 or (WP_014231302.1 and WP_065303695.1) or (WP_065303117.1 and WP_065303536.1) or (WP_014231302.1 and WP_065302145.1 and WP_065303695.1) or (WP_014231906.1 and WP_014231907.1 and WP_020333315.1 and WP_020333316.1) | -
L-homoserineserine efflux via proton symport | L-Homoserine [cytosol] + H+ [periplasm] → H+ [cytosol] + L-Homoserine [periplasm] | several | - | WP_014233326.1 or WP_065302751.1 | -
3-(3-hydroxyphenyl)propionate transport via proton symport, reversible (periplasm) | 3-(3-hydroxy-phenyl)propionate [periplasm] + H+ [periplasm] ⇌ 3-(3-hydroxy-phenyl)propionate [cytosol] + H+ [cytosol] | several | - | - | -
ICITt kt | H+ [periplasm] + Isocitrate [periplasm] ⇌ H+ [cytosol] + Isocitrate [cytosol] | several | - | WP_014230952.1 | -
L-isoleucine transport via ABC system (periplasm) | ATP [cytosol] + H2O [cytosol] + L-Isoleucine [periplasm] → ADP [cytosol] + H+ [cytosol] + L-Isoleucine [cytosol] + Phosphate [cytosol] | several | - | WP_065303439.1 or (WP_014233946.1 and WP_020334353.1 and WP_065302649.1) or (WP_014233946.1 and WP_020334353.1 and WP_065303244.1) or (WP_014233946.1 and WP_065302539.1 and WP_065303244.1) or (WP_014231906.1 and WP_014231907.1 and WP_020333315.1 and WP_020333316.1) or (WP_014233946.1 and WP_065302539.1 and WP_065303244.1 and WP_065303439.1) or (WP_014233946.1 and WP_020334353.1 and WP_065303244.1 and WP_065303439.1 and WP_065304004.1) | -
L-isoleucine reversible transport via proton symport (periplasm) | H+ [periplasm] + L-Isoleucine [periplasm] ⇌ H+ [cytosol] + L-Isoleucine [cytosol] | several | - | WP_014230844.1 | -
Na+/myo-inositol symporter (periplasm) | Myo-Inositol [periplasm] + Sodium [periplasm] → Myo-Inositol [cytosol] + Sodium [cytosol] | several | - | WP_065303679.1 | -
Isethionate transport via ABC system (periplasm) | ATP [cytosol] + H2O [cytosol] + Isethionic acid [periplasm] → ADP [cytosol] + H+ [cytosol] + Isethionic acid [cytosol] + Phosphate [cytosol] | several | - | WP_014235081.1 or WP_065301984.1 or WP_065302649.1 or (WP_014230894.1 and WP_065301984.1) or (WP_014235081.1 and WP_020335006.1) or (WP_014235081.1 and WP_041170517.1) or (WP_020334178.1 and WP_065303220.1) or (WP_020335112.1 and WP_065303220.1) or (WP_014235081.1 and WP_020335006.1 and WP_041170517.1) | -
KDO(2)-lipid IV A transport via ABC system (periplasm) | ATP [cytosol] + H2O [cytosol] + KDO(2)-lipid IV(A) [cytosol] → ADP [cytosol] + H+ [cytosol] + Phosphate [cytosol] + KDO(2)-lipid IV(A) [periplasm] | several | - | WP_014231288.1 or WP_065303904.1 | -
L-alanyl-D-glutamate transport in via proton symport (periplasm) | L-alanine-D-glutamate [periplasm] + H+ [periplasm] → L-alanine-D-glutamate [cytosol] + H+ [cytosol] | several | - | WP_014231129.1 | -
L-alanyl-L-glutamate transport in via proton symport (periplasm) | L-alanine-L-glutamate [periplasm] + H+ [periplasm] → L-alanine-L-glutamate [cytosol] + H+ [cytosol] | several | - | WP_014231129.1 | -
Lactose transport via proton aniport (periplasm) | Lactose [cytosol] + H+ [periplasm] → H+ [cytosol] + Lactose [periplasm] | several | - | WP_065303293.1 | -
L-leucine transport via ABC system (periplasm) | ATP [cytosol] + H2O [cytosol] + L-Leucine [periplasm] → ADP [cytosol] + H+ [cytosol] + L-Leucine [cytosol] + Phosphate [cytosol] | several | - | WP_065302539.1 or WP_065303439.1 or (WP_014233946.1 and WP_020334353.1 and WP_065302649.1) or (WP_014233946.1 and WP_020334353.1 and WP_065303244.1) or (WP_014233946.1 and WP_065302539.1 and WP_065303244.1) or (WP_014231906.1 and WP_014231907.1 and WP_020333315.1 and WP_020333316.1) or (WP_014233946.1 and WP_065302539.1 and WP_065303244.1 and WP_065303439.1) or (WP_014233946.1 and WP_020334353.1 and WP_065303244.1 and WP_065303439.1 and WP_065304004.1) | -
L-leucine reversible transport via proton symport (periplasm) | H+ [periplasm] + L-Leucine [periplasm] ⇌ H+ [cytosol] + L-Leucine [cytosol] | several | - | WP_014230844.1 | -
L-lactate reversible transport via proton symport (periplasm) | H+ [periplasm] + L-Lactate [periplasm] ⇌ H+ [cytosol] + L-Lactate [cytosol] | several | - | WP_065302102.1 | -
L-Lyxose transport via proton symport (periplasm) | H+ [periplasm] + L-Lyxose [periplasm] → H+ [cytosol] + L-Lyxose [cytosol] | several | - | - | -
Malate transport via proton symport (3 H) (periplasm) | 3 H+ [periplasm] + L-Malate [periplasm] → 3 H+ [cytosol] + L-Malate [cytosol] | several | - | WP_014234181.1 or WP_065302973.1 | -
Maltose transport via ABC system (periplasm) | ATP [cytosol] + H2O [cytosol] + Maltose [periplasm] → ADP [cytosol] + H+ [cytosol] + Maltose [cytosol] + Phosphate [cytosol] | several | 3.6.3.19 | (WP_014234864.1 and WP_065303927.1) or (WP_014234862.1 and WP_014234863.1 and WP_014234864.1 and WP_065303927.1) | -
Maltohexaose transport via ABC system (periplasm) | ATP [cytosol] + H2O [cytosol] + Maltohexaose [periplasm] → ADP [cytosol] + H+ [cytosol] + Maltohexaose [cytosol] + Phosphate [cytosol] | several | - | (WP_014234864.1 and WP_065303927.1) or (WP_014234862.1 and WP_014234863.1 and WP_014234864.1 and WP_065303927.1) | -
Maltopentaose transport via ABC system (periplasm) | ATP [cytosol] + H2O [cytosol] + Maltopentaose [periplasm] → ADP [cytosol] + H+ [cytosol] + Maltopentaose [cytosol] + Phosphate [cytosol] | several | - | (WP_014234864.1 and WP_065303927.1) or (WP_014234862.1 and WP_014234863.1 and WP_014234864.1 and WP_065303927.1) | -
Maltose transport via PEP:Pyr PTS (periplasm) | Phosphoenolpyruvate [cytosol] + Maltose [periplasm] → Maltose 6'-phosphate [cytosol] + Pyruvate [cytosol] | several | - | (WP_005382043.1 and WP_014231102.1) or (WP_005382043.1 and WP_014231102.1 and WP_065302075.1) or (WP_005382043.1 and WP_014231102.1 and WP_020333479.1 and WP_065302075.1) | -
Maltotriose transport via ABC system (periplasm) | ATP [cytosol] + H2O [cytosol] + Maltotriose [periplasm] → ADP [cytosol] + H+ [cytosol] + Maltotriose [cytosol] + Phosphate [cytosol] | several | 3.6.3 | (WP_014234864.1 and WP_065303927.1) or (WP_014234862.1 and WP_014234863.1 and WP_014234864.1 and WP_065303927.1) | -
Maltotetraose transport via ABC system (periplasm) | ATP [cytosol] + H2O [cytosol] + Maltotetraose [periplasm] → ADP [cytosol] + H+ [cytosol] + Maltotetraose [cytosol] + Phosphate [cytosol] | several | 3.6.3 | (WP_014234864.1 and WP_065303927.1) or (WP_014234862.1 and WP_014234863.1 and WP_014234864.1 and WP_065303927.1) | -
2-O-alpha-mannosyl-D-glycerate transport via PEP:Pyr PTS (periplasm) | Phosphoenolpyruvate [cytosol] + 2(alpha-D-Mannosyl)-D-glycerate [periplasm] → 2(alpha-D-Mannosyl-6-phosphate)-D-glycerate [cytosol] + Pyruvate [cytosol] | several | - | WP_005382043.1 and WP_065302075.1 | -
D-mannose transport via PEP:Pyr PTS (periplasm) | Phosphoenolpyruvate [cytosol] + D-Mannose [periplasm] → D-Mannose 6-phosphate [cytosol] + Pyruvate [cytosol] | several | - | WP_005382043.1 or (WP_005382043.1 and WP_065302075.1) | -
Methanol reversible transport via diffusion (periplasm) | Methanol [periplasm] ⇌ Methanol [cytosol] | several | - | none (spontaneous) | -
L-methionine transport via ABC system (periplasm) | ATP [cytosol] + H2O [cytosol] + L-Methionine [periplasm] → ADP [cytosol] + H+ [cytosol] + L-Methionine [cytosol] + Phosphate [cytosol] | several | - | (WP_014231033.1 and WP_014231035.1) or (WP_014231034.1 and WP_014231035.1) or (WP_014231033.1 and WP_014231034.1 and WP_014231035.1) or (WP_014231906.1 and WP_014231907.1 and WP_020333315.1 and WP_020333316.1) | -
S-methylmethionine permease (periplasm) | H+ [periplasm] + S-Methyl-L-methionine [periplasm] → H+ [cytosol] + S-Methyl-L-methionine [cytosol] | several | - | - | -
Mannitol transport via PEP:Pyr PTS (periplasm) | Phosphoenolpyruvate [cytosol] + D-Mannitol [periplasm] → D-Mannitol 1-phosphate [cytosol] + Pyruvate [cytosol] | several | - | (WP_005382043.1 and WP_065301920.1) or (WP_005382043.1 and WP_065301920.1 and WP_065302075.1) | -
Methanesulfonate transport via ABC system (periplasm) | ATP [cytosol] + H2O [cytosol] + Methanesulfonate [periplasm] → ADP [cytosol] + H+ [cytosol] + Methanesulfonate [cytosol] + Phosphate [cytosol] | several | - | WP_065301984.1 or WP_065302649.1 or (WP_014230894.1 and WP_065301984.1) or (WP_014235081.1 and WP_041170517.1) or (WP_020334178.1 and WP_065303220.1) or (WP_020335112.1 and WP_065303220.1) | -

Subsystem: Transport, Inner Membrane